One subsystem of AGORA2 Gordonia terrae C 6, a genome-scale metabolic model of Gordonia terrae C 6, version 2.01: 162 reactions and 108 genes.
Reactions are grouped by the subsystem they have in other AGORA2 strains.

1. Demand for ATP, Cytosolic
   ATP + H2O -> ADP + H+ + phosphate  (cytoplasm)
   MetaNetX MNXR892

2. DNA replication
   -> DNA replication  (cytoplasm)
   Genes: (g.31992.CDS.2142 or g.31992.CDS.1680) and g.31992.CDS.872 and g.31992.CDS.4482 and g.31992.CDS.3116 and g.31992.CDS.1271 and g.31992.CDS.4102 and g.31992.CDS.4601 and g.31992.CDS.324 and g.31992.CDS.2519 and g.31992.CDS.570 and g.31992.CDS.2177 and g.31992.CDS.3652 and g.31992.CDS.4119 and (g.31992.CDS.4118 or g.31992.CDS.795 or g.31992.CDS.4303) and g.31992.CDS.3452 and g.31992.CDS.3367 and g.31992.CDS.2961

3. Protein biosynthesis
   -> Protein biosynthesis  (cytoplasm)
   Genes: g.31992.CDS.1628 and g.31992.CDS.1171 and (g.31992.CDS.2780 or g.31992.CDS.1545) and g.31992.CDS.1966 and g.31992.CDS.1005 and g.31992.CDS.1968 and g.31992.CDS.1373 and g.31992.CDS.2352 and g.31992.CDS.4551 and g.31992.CDS.175 and g.31992.CDS.1653 and g.31992.CDS.739 and g.31992.CDS.4658 and g.31992.CDS.1197 and g.31992.CDS.1591 and g.31992.CDS.3520 and g.31992.CDS.1706 and g.31992.CDS.1840 and g.31992.CDS.1793 and g.31992.CDS.4401 and g.31992.CDS.2025 and g.31992.CDS.1901 and g.31992.CDS.147 and g.31992.CDS.687 and g.31992.CDS.863 and (g.31992.CDS.2133 or g.31992.CDS.4152) and g.31992.CDS.4108 and g.31992.CDS.1280 and g.31992.CDS.1775 and g.31992.CDS.800 and g.31992.CDS.677 and g.31992.CDS.1558 and (g.31992.CDS.635 or g.31992.CDS.2610) and g.31992.CDS.1094 and g.31992.CDS.4414 and (g.31992.CDS.1135 or g.31992.CDS.2637) and g.31992.CDS.1065 and g.31992.CDS.4076 and g.31992.CDS.1969 and g.31992.CDS.1157 and g.31992.CDS.1349 and g.31992.CDS.1139 and (g.31992.CDS.2686 or g.31992.CDS.2361) and g.31992.CDS.1447 and g.31992.CDS.1483 and g.31992.CDS.4496 and g.31992.CDS.1728 and g.31992.CDS.4670 and (g.31992.CDS.1811 or g.31992.CDS.1729) and g.31992.CDS.4521 and g.31992.CDS.1686 and g.31992.CDS.2726 and g.31992.CDS.931 and g.31992.CDS.686 and g.31992.CDS.1369 and g.31992.CDS.1351 and g.31992.CDS.1835 and g.31992.CDS.383 and g.31992.CDS.1283 and g.31992.CDS.1270 and g.31992.CDS.1450 and g.31992.CDS.1607 and g.31992.CDS.3930 and g.31992.CDS.1257 and g.31992.CDS.497 and g.31992.CDS.438 and g.31992.CDS.644 and g.31992.CDS.4475 and g.31992.CDS.1495 and g.31992.CDS.240 and g.31992.CDS.4507 and g.31992.CDS.517 and g.31992.CDS.1357

4. RNA transcription
   -> RNA transcription  (cytoplasm)
   Genes: g.31992.CDS.1652 and g.31992.CDS.2725 and g.31992.CDS.4538 and g.31992.CDS.1034 and g.31992.CDS.4471 and g.31992.CDS.432 and g.31992.CDS.953 and g.31992.CDS.1243 and g.31992.CDS.2668

Boundary reactions, cytoplasm, leaves the system: 4-Hydroxy-benzyl alcohol; 5-Methylthio-D-ribose; S-Adenosyl-4-methylthio-2-oxobutanoate; Biotin; 5-Deoxyadenosine; L-homocysteine; KDO(2)-lipid IV(A) with laurate; teichuronic acid (GlcA + GalNac, 45 repeating unit); [ThiS protein].

Boundary reactions, cytoplasm, both ways: 4,5-dihydroxy-2,3-pentanedione; Produced biomass; Peptidoglycan polymer (n-1 subunits); Sulfur; Thiocarboxy-[ThiS protein].

Boundary reactions, extracellular, both ways: (S)-propane-1,2-diol; meso-2,6-Diaminoheptanedioate; 2-Demethylmenaquinone 8; 2-Hydroxyphenylacetate; L-dopa; 3-methyl-2-oxopentanoate; 4-Aminobenzoate; 4-hydroxyphenylacetate; 5-Fluorouracil; 5-hydroxy-L-tryptophan; L-cysteate(1-); Acetate; Acetaldehyde; N-acetyl-D-glucosamine; Adenosylcobalamin; D-alanine; L-alanine; L-alanyl-L-aspartate; L-alanyl-L-glutamine; L-alanyl-L-glutamate; L-alanylglycine; L-alanyl-L-histidine; L-alanyl-L-leucine; L-alanyl-L-threonine; Allantoin; Arbutin; arsenite; arsenate; Biotin; Butyrate; butanesulfonate; benzoate; Benzamide; calcium(2+); Cob(I)alamin; Cob(II)alamin; Cadmium; L-cysteinylglycine; Choline; Citrate; Chloride; Carbon dioxide; Co2+; cytosine; Cu2+; Gemcitabine; 2,2-Difluorodeoxyuridine; Dopamine; 2-deoxy-D-ribose; ethanesulfonate; Ethanol; 5-Fluorocytosine; Fe3+; D-Fructose; galactitol; D-Glucosamine; glycolaldehyde; D-glucose; D-gluconate; L-glutamine; Glycine; Glycyl-L-asparagine; Glycyl-L-aspartate; glycine betaine; Glycerol; Glycerol 3-phosphate; Gly-Cys; Glycyl-L-glutamine; Glycyl-L-glutamate; Glycylleucine; Glycyl-L-methionine; Glycylphenylalanine; Glycylproline; Glycyl-L-tyrosine; Guanine; proton; Water; hexanesulfonate; Hg2+; Hypoxanthine; L-isoleucine; Chicory inulin; Isethionic acid; potassium; D-lactate; L-lactate; L-leucine; L-lysine; Maltose; Maltohexaose; maltotriose; D-Mannose; D-Methionine; L-methionine; L-methionyl-L-alanine; L-Methionine Sulfoxide; magnesium; Mn2+; D-Mannitol; 3-(n-Morpholino)Propanesulfonic Acid; Menaquinone 8; methanesulfonate; Sodium; Nicotinate; Ammonium; Nitrite; Nitrate; O2; octadecanoate (n-C18:0); oxalate(2-); Lead; L-phenylalanine; Protoheme; hydrogenphosphate; Pimelate; Diphosphate; L-proline; Pyridoxamine; Pyridoxal; Pyridoxine; Pyruvate; Ubiquinone-8; D-ribose; L-Rhamnose; Salicin; D-glucitol; D-serine; L-serine; Siroheme; sulfate; Spermidine; Serotonin; Succinate; Sucrose; sulfoacetate; Taurine; Thiamin; Trehalose; L-tryptophan; Tryptamine; L-tyrosine; uracil; L-valine; Zinc.

Genes: g.31992.CDS.2142, g.31992.CDS.1680, g.31992.CDS.872, g.31992.CDS.4482, g.31992.CDS.3116, g.31992.CDS.1271, g.31992.CDS.4102, g.31992.CDS.4601, g.31992.CDS.324, g.31992.CDS.2519, g.31992.CDS.570, g.31992.CDS.2177, g.31992.CDS.3652, g.31992.CDS.4119, g.31992.CDS.4118, g.31992.CDS.795, g.31992.CDS.4303, g.31992.CDS.3452, g.31992.CDS.3367, g.31992.CDS.2961, g.31992.CDS.1628, g.31992.CDS.1171, g.31992.CDS.2780, g.31992.CDS.1545, g.31992.CDS.1966, g.31992.CDS.1005, g.31992.CDS.1968, g.31992.CDS.1373, g.31992.CDS.2352, g.31992.CDS.4551, g.31992.CDS.175, g.31992.CDS.1653, g.31992.CDS.739, g.31992.CDS.4658, g.31992.CDS.1197, g.31992.CDS.1591, g.31992.CDS.3520, g.31992.CDS.1706, g.31992.CDS.1840, g.31992.CDS.1793, g.31992.CDS.4401, g.31992.CDS.2025, g.31992.CDS.1901, g.31992.CDS.147, g.31992.CDS.687, g.31992.CDS.863, g.31992.CDS.2133, g.31992.CDS.4152, g.31992.CDS.4108, g.31992.CDS.1280, g.31992.CDS.1775, g.31992.CDS.800, g.31992.CDS.677, g.31992.CDS.1558, g.31992.CDS.635, g.31992.CDS.2610, g.31992.CDS.1094, g.31992.CDS.4414, g.31992.CDS.1135, g.31992.CDS.2637, g.31992.CDS.1065, g.31992.CDS.4076, g.31992.CDS.1969, g.31992.CDS.1157, g.31992.CDS.1349, g.31992.CDS.1139, g.31992.CDS.2686, g.31992.CDS.2361, g.31992.CDS.1447, g.31992.CDS.1483, g.31992.CDS.4496, g.31992.CDS.1728, g.31992.CDS.4670, g.31992.CDS.1811, g.31992.CDS.1729, g.31992.CDS.4521, g.31992.CDS.1686, g.31992.CDS.2726, g.31992.CDS.931, g.31992.CDS.686, g.31992.CDS.1369, g.31992.CDS.1351, g.31992.CDS.1835, g.31992.CDS.383, g.31992.CDS.1283, g.31992.CDS.1270, g.31992.CDS.1450, g.31992.CDS.1607, g.31992.CDS.3930, g.31992.CDS.1257, g.31992.CDS.497, g.31992.CDS.438, g.31992.CDS.644, g.31992.CDS.4475, g.31992.CDS.1495, g.31992.CDS.240, g.31992.CDS.4507, g.31992.CDS.517, g.31992.CDS.1357, g.31992.CDS.1652, g.31992.CDS.2725, g.31992.CDS.4538, g.31992.CDS.1034, g.31992.CDS.4471, g.31992.CDS.432, g.31992.CDS.953, g.31992.CDS.1243, g.31992.CDS.2668

Subsystem: Exchange/demand reaction